Cardiolipin Biosynthesis CL(i-14:0/i-15:0/i-20:0/22:0) (PW599383)

Organism: Bos taurus
Category: Metabolic
Propagated by homology from PW450501

Reactions among these elements:
1. Dihydroxyacetone phosphate + NADH => Glycerol 3-phosphate + NAD; enzyme: Glycerol-3-phosphate dehydrogenase [NAD(+)], cytoplasmic (GPD1)
2. Isotetradecanoyl-CoA + Glycerol 3-phosphate => Coenzyme A + LysoPA(i-14:0/0:0); enzyme: Glycerol-3-phosphate acyltransferase
3. LysoPA(i-14:0/0:0) + Isopentadecanoyl-CoA => PA(i-14:0/i-15:0) + Coenzyme A; enzyme: 1-Acyl-sn-glycerol-3-phosphate acyltransferase epsilon
4. Cytidine triphosphate + PA(i-14:0/i-15:0) => Pyrophosphate + CDP-DG(i-14:0/i-15:0); enzyme: Phosphatidate cytidylyltransferase 2
5. CDP-DG(i-14:0/i-15:0) + Glycerol 3-phosphate => PGP(i-14:0/i-15:0) + Cytidine monophosphate; enzyme: CDP-diacylglycerol--glycerol-3-phosphate 3-phosphatidyltransferase, mitochondrial

Proteins:
Glycerol-3-phosphate dehydrogenase [NAD(+)], cytoplasmic (GPD1, Q5EA88); Glycerol-3-phosphate dehydrogenase [NAD(+)], cytoplasmic (GPD1, Q2HJE6); Phosphatidate cytidylyltransferase 2 (CDS2, A0JNC1); CDP-diacylglycerol--glycerol-3-phosphate 3-phosphatidyltransferase, mitochondrial (PGS1, Q2KJ28); Glycerol-3-phosphate acyltransferase; 1-Acyl-sn-glycerol-3-phosphate acyltransferase epsilon; Phosphatidylglycerophosphatase and protein-tyrosine phosphatase 1; Cardiolipin synthase

Genes in the diagram:
GPAM, AGPAT4, PTPMT1, CRLS1

Metabolites:
CDP-DG(i-14:0/i-15:0); Coenzyme A; Cytidine monophosphate; Cytidine triphosphate; Dihydroxyacetone phosphate; Glycerol 3-phosphate; Hydrogen Ion; Isopentadecanoyl-CoA; Isotetradecanoyl-CoA; LysoPA(i-14:0/0:0); NAD; NADH; PA(i-14:0/i-15:0); PG(16:0/16:0); PGP(i-14:0/i-15:0); Phosphate; Pyrophosphate; Water

Description:
Cardiolipin (CL) is an important component of the inner mitochondrial membrane where it constitutes about 20% of the total lipid composition. It is essential for the optimal function of numerous enzymes that are involved in mitochondrial energy metabolism (Wikipedia). Cardiolipin biosynthesis occurs mainly in the mitochondria, but there also exists an alternative synthesis route for CDP-diacylglycerol that takes place in the endoplasmic reticulum. This second route may supplement this pathway. All membrane-localized enzymes are coloured dark green in the image. First, dihydroxyacetone phosphate (or glycerone phosphate) from glycolysis is used by the cytosolic enzyme glycerol-3-phosphate dehydrogenase [NAD(+)] to synthesize sn-glycerol 3-phosphate. Second, the mitochondrial outer membrane enzyme glycerol-3-phosphate acyltransferase esterifies an acyl-group to the sn-1 position of sn-glycerol 3-phosphate to form 1-acyl-sn-glycerol 3-phosphate (lysophosphatidic acid or LPA). Third, the enzyme 1-acyl-sn-glycerol-3-phosphate acyltransferase converts LPA into phosphatidic acid (PA or 1,2-diacyl-sn-glycerol 3-phosphate) by esterifying an acyl-group to the sn-2 position of the glycerol backbone. PA is then transferred to the inner mitochondrial membrane to continue cardiolipin synthesis. Fourth, magnesium-dependent phosphatidate cytidylyltransferase catalyzes the conversion of PA into CDP-diacylglycerol. Fifth, CDP-diacylglycerol--glycerol-3-phosphate 3-phosphatidyltransferase synthesizes phosphatidylglycerophosphate (PGP). Sixth, phosphatidylglycerophosphatase and protein-tyrosine phosphatase dephosphorylates PGP to form phosphatidylglycerol (PG). Last, cardiolipin synthase catalyzes the synthesis of cardiolipin by transferring a phosphatidyl group from a second CDP-diacylglycerol to PG. It requires a divalent metal cation cofactor.